Folate biosynthesis in Gemmiger formicilis (metagenomic species pangenome msp_0374)
Subsystem of Gut microbiome atlas model msp_0374, a genome-scale metabolic model of Gemmiger formicilis (metagenomic species pangenome msp_0374). It holds 7 reactions.
The model file names no subsystems; reactions are grouped by the subsystem or pathway that their identifiers have in BiGG, VMH, KEGG or MetaCyc, so a group may be only a fragment of its pathway.

1. chorismate:L-glutamine aminotransferase, EC 2.6.1.85
   L-Glutamine + Chorismate => L-Glutamate + ADC  (cytosol)

2. Tetrahydrofolate:L-glutamate gamma-ligase (ADP-forming), EC 6.3.2.17
   ATP + L-Glutamate + Tetrahydrofolate => ADP + Phosphate + H+ + THF-L-glutamate  (cytosol)

3. 7,8-dihydropteroate:L-glutamate ligase (ADP-forming), EC 6.3.2.12, 6.3.2.17
   ATP + L-Glutamate + Dihydropteroate => ADP + Phosphate + H+ + Dihydrofolate  (cytosol)

4. 2-Amino-4-hydroxy-6-hydroxymethyl-7,8-dihydropteridine:4-, EC 2.5.1.15
   ABEE + 6-hydroxymethyl dihydropterin => H2O + Dihydropteroate  (cytosol)

5. ATP:2-amino-4-hydroxy-6-hydroxymethyl-7,8-dihydropteridine, EC 2.7.6.3
   ATP + 6-hydroxymethyl dihydropterin => AMP + 2-Amino-4-hydroxy-6-hydroxymethyl-7-8-dihydropteridinediphosphate  (cytosol)

6. 2-Amino-4-hydroxy-6-hydroxymethyl-7,8-dihydropteridine-, EC 2.5.1.15
   ABEE + 2-Amino-4-hydroxy-6-hydroxymethyl-7-8-dihydropteridinediphosphate => PPi + Dihydropteroate  (cytosol)

7. 2-Amino-4-hydroxy-6-(erythro-1,2,3-trihydroxypropyl), EC 3.1.3.1
   3 H2O + 7,8-Dihydroneopterin 3'-triphosphate => 3 Phosphate + 3 H+ + Dihydroneopterin  (cytosol)